AGORA2 Escherichia coli STEC 94C: Propanoate metabolism
Organism: Escherichia coli STEC 94C
10 reactions and 12 genes.

reaction | equation | compartment | EC | gene rule | PMID
AACOAT: Acetoacetyl Coenzyme A:Acetate Coa-Transferase | Acetoacetate + ATP + CoA → Acetoacetyl-CoA + AMP + Diphosphate | cytosol | 6.2.1.16 | unknown gene and BC19_RS10660 | -
MMM2r: Methylmalonyl-CoA mutase | Succinyl-CoA ⇌ (R)-methylmalonyl-CoA(5-) | cytosol | 5.4.99.2 | BC19_RS16755 | -
OBTFL: 2-Oxobutanoate formate lyase | 2-Oxobutanoate + CoA → Formate + Propanoyl-CoA | cytosol | 2.3.1.54 | (BC19_RS18550 or BC19_RS22995 or BC19_RS05215 or BC19_RS04605) or BC19_RS18550 | -
MCITS: 2-Methylcitrate Synthase | H2O + Oxaloacetate + Propanoyl-CoA → 2-methylcitrate(3-) + CoA + H+ | cytosol | 2.3.3.5 | - | -
MCITD: 2-methylcitrate dehydratase | 2-methylcitrate(3-) → (Z)-but-2-ene-1,2,3-tricarboxylate + H2O | cytosol | 4.2.1.79 | BC19_RS01845 | -
MICITD: 2-methylisocitrate dehydratase | (Z)-but-2-ene-1,2,3-tricarboxylate + H2O → (2S,3R)-3-hydroxybutane-1,2,3-tricarboxylate | cytosol | 4.2.1.99 | - | -
MCITL2: methylisocitrate lyase | (2S,3R)-3-hydroxybutane-1,2,3-tricarboxylate ⇌ Pyruvate + Succinate | cytosol | 4.1.3.30 | BC19_RS01835 | -
PTA2: Phosphate acetyltransferase | phosphate + Propanoyl-CoA → CoA + Propanoyl phosphate | cytosol | 2.3.1.8 | BC19_RS13210 | -
PPAKr: Propionate kinase | ADP + Propanoyl phosphate ⇌ ATP + Propionate | cytosol | 2.7.2.1 | (BC19_RS13205 or BC19_RS18555) or BC19_RS18555 | -
ACCOAL: Acetate Coenzyme A Ligase (ADP-Forming) | ATP + CoA + Propionate → ADP + phosphate + Propanoyl-CoA | cytosol | 6.2.1.13 | unknown gene and BC19_RS23880 | -

Genes: BC19_RS10660, BC19_RS23880, BC19_RS01845, BC19_RS01835, BC19_RS16755, BC19_RS18550, BC19_RS22995, BC19_RS05215, BC19_RS04605, BC19_RS13205, BC19_RS18555, BC19_RS13210